One subsystem of AGORA2 Alistipes sp AL 1, a genome-scale metabolic model of Alistipes sp AL 1, version 2.01: 4 reactions and 3 genes.

1. Myo-Inositol 1-Phosphatase, EC 3.1.3.25
   Water + 1D-myo-inositol 1-phosphate(2-) -> myo-inositol + hydrogenphosphate  (cytosol)
   Genes: TA91_RS10500
   Rhea 27673; KEGG R01185; MetaNetX MNXR101570

2. inositol 2 dehydrogenase, EC 1.1.1.18
   myo-inositol + Nicotinamide adenine dinucleotide -> 2-Inosose + proton + Nicotinamide adenine dinucleotide - reduced  (cytosol)
   Genes: TA91_RS13735 or TA91_RS13745
   MetaNetX MNXR3109

3. Myo-Inositol 3-Phosphatase, EC 3.1.3.25
   Water + 1D-myo-inositol 3-phosphate(2-) -> myo-inositol + hydrogenphosphate  (cytosol)
   Genes: TA91_RS10500
   Rhea 30742; KEGG R01187; MetaNetX MNXR101574

4. Myo-Inositol 4-Phosphatase, EC 3.1.3.25
   Water + 1D-myo-inositol 4-phosphate(2-) -> myo-inositol + hydrogenphosphate  (cytosol)
   Genes: TA91_RS10500
   Rhea 30738; KEGG R01186; MetaNetX MNXR101579

Genes: TA91_RS13735, TA91_RS13745, TA91_RS10500

Subsystem: Inositol phosphate metabolism